Galactose metabolism in an organism or community that the file does not name
Subsystem of . (ModelSEED/MicrobiomeNotebooks), a genome-scale metabolic model of an organism or community that the file does not name. It holds 25 reactions and 62 genes.
The model file names no subsystems; reactions are grouped by the subsystem or pathway that their identifiers have in BiGG, VMH, KEGG or MetaCyc, so a group may be only a fragment of its pathway.

1. UTP:D-Tagatose 6-phosphate 1-phosphotransferase (rxn02316_c0), EC 2.7.1.11
   UTP + D-Tagatose 6-phosphate -> UDP + H+ + D-Tagatose 1,6-biphosphate  (cytosol)
   Genes: DMFJNH_02980 or DMFJNH_05690 or DMFJNH_26035

2. ATP:D-tagatose-6-phosphate 1-phosphotransferase (rxn02314_c0), EC 2.7.1.11, 2.7.1.144, 2.7.1.56
   ATP + D-Tagatose 6-phosphate <-> ADP + H+ + D-Tagatose 1,6-biphosphate  (cytosol)
   Genes: DMFJNH_02980 or DMFJNH_05690 or DMFJNH_26035

3. ITP:D-Tagatose 6-phosphate 1-phosphotransferase (rxn02317_c0), EC 2.7.1.11
   ITP + D-Tagatose 6-phosphate <-> H+ + IDP + D-Tagatose 1,6-biphosphate  (cytosol)
   Genes: DMFJNH_02980 or DMFJNH_05690 or DMFJNH_26035

4. 3-O-alpha-D-Galactosyl-1D-myo-inositol galactohydrolase (rxn00890_c0), EC 3.2.1.22
   H2O + Galactinol <-> Galactose + L-Inositol  (cytosol)
   Genes: DMFJNH_01810 or DMFJNH_03260 or DMFJNH_04345 or DMFJNH_04665 or DMFJNH_04675 or DMFJNH_05970 or DMFJNH_06970 or DMFJNH_10155

5. D-Galactose:oxygen 6-oxidoreductase (rxn00814_c0), EC 1.1.3.9
   H2O + O2 + Galactose -> H2O2 + H+ + D-Galactonate  (cytosol)
   Genes: DMFJNH_09555

6. Epimelibiose galactohydrolase (rxn00977_c0), EC 3.2.1.22
   H2O + Epimelibiose <-> Galactose + D-Mannose  (cytosol)
   Genes: DMFJNH_01810 or DMFJNH_03260 or DMFJNH_04345 or DMFJNH_04665 or DMFJNH_04675 or DMFJNH_05970 or DMFJNH_06970 or DMFJNH_10155

7. melibiose galactohydrolase (rxn00817_c0), EC 3.2.1.22
   H2O + Melibiose <-> D-Glucose + Galactose  (cytosol)
   Genes: DMFJNH_01810 or DMFJNH_03260 or DMFJNH_04345 or DMFJNH_04665 or DMFJNH_04675 or DMFJNH_05970 or DMFJNH_06970 or DMFJNH_10155

8. Galactosylglycerol galactohydrolase (rxn00819_c0), EC 3.2.1.22
   H2O + Galactosylglycerol <-> Glycerol + Galactose  (cytosol)
   Genes: DMFJNH_01810 or DMFJNH_03260 or DMFJNH_04345 or DMFJNH_04665 or DMFJNH_04675 or DMFJNH_05970 or DMFJNH_06970 or DMFJNH_10155

9. ATP:D-galactose 1-phosphotransferase (rxn00808_c0), EC 2.7.1.6
   ATP + Galactose -> ADP + H+ + D-Galactose 1-phosphate  (cytosol)
   Genes: DMFJNH_16025

10. ATP:D-galactose 1-phosphotransferase (rxn15121_c0), EC 2.7.1.6
   ATP + alpha-D-Galactose <-> ADP + H+ + D-Galactose 1-phosphate  (cytosol)
   Genes: DMFJNH_16025

11. UTP:alpha-D-galactose-1-phosphate uridylyltransferase (rxn00355_c0), EC 2.7.7.10
   UTP + D-Galactose 1-phosphate -> PPi + UDP-galactose  (cytosol)

12. UDPglucose 4-epimerase (rxn00214_c0), EC 5.1.3.2
   UDP-glucose <-> UDP-galactose  (cytosol)
   Genes: DMFJNH_13985 or DMFJNH_20095 or DMFJNH_20235 or DMFJNH_21580

13. UDP-D-galactopyranose furanomutase (rxn00358_c0), EC 5.4.99.9
   UDP-galactose <-> UDP-D-galacto-1,4-furanose  (cytosol)
   Genes: DMFJNH_07260

14. UDPglucose:alpha-D-galactose-1-phosphate uridylyltransferase (rxn00701_c0), EC 2.7.7.12
   UDP-glucose + D-Galactose 1-phosphate -> UDP-galactose + Glucose-1-phosphate  (cytosol)

15. Melibiitol galactohydrolase (rxn02093_c0), EC 3.2.1.22
   H2O + Melibiitol <-> Galactose + Sorbitol  (cytosol)
   Genes: DMFJNH_01810 or DMFJNH_03260 or DMFJNH_04345 or DMFJNH_04665 or DMFJNH_04675 or DMFJNH_05970 or DMFJNH_06970 or DMFJNH_10155

16. D-galactose 1-epimerase (rxn40368_c0)
   Galactose <-> alpha-D-Galactose  (cytosol)
   Genes: DMFJNH_03250 or DMFJNH_06590 or DMFJNH_06605 or DMFJNH_15960 or DMFJNH_16035

17. Lactose galactohydrolase (rxn15230_c0), EC 3.2.1.108, 3.2.1.23
   H2O + LACT <-> Galactose + ALPHA-D-GLUCOSE  (cytosol)
   Genes: DMFJNH_00245 or DMFJNH_01925 or DMFJNH_03140 or DMFJNH_03645 or DMFJNH_03900 or DMFJNH_04475 or DMFJNH_05365 or DMFJNH_05610 or DMFJNH_06480 or DMFJNH_07370 or DMFJNH_07530 or DMFJNH_09610 or DMFJNH_10105 or DMFJNH_10115 or DMFJNH_10140 or DMFJNH_10145 or DMFJNH_10150 or DMFJNH_10170 or DMFJNH_10275 or DMFJNH_10595 or DMFJNH_13705 or DMFJNH_14130 or DMFJNH_15525 or DMFJNH_15645 or DMFJNH_16565 or DMFJNH_18205 or DMFJNH_18230 or DMFJNH_18235 or DMFJNH_18280 or DMFJNH_19295 or DMFJNH_23055 or DMFJNH_23835 or DMFJNH_23875 or DMFJNH_26545 or DMFJNH_26880

18. CTP:D-Tagatose 6-phosphate 1-phosphotransferase (rxn02315_c0), EC 2.7.1.11
   CTP + D-Tagatose 6-phosphate -> H+ + CDP + D-Tagatose 1,6-biphosphate  (cytosol)
   Genes: DMFJNH_02980 or DMFJNH_05690 or DMFJNH_26035

19. Stachyose fructohydrolase (rxn02597_c0), EC 3.2.1.26
   H2O + Stachyose <-> D-Fructose + Manninotriose  (cytosol)
   Genes: DMFJNH_23790

20. rxn03838 (rxn03838_c0), EC 3.2.1.22
   H2O + Manninotriose -> Galactose + Melibiose  (cytosol)
   Genes: DMFJNH_01810 or DMFJNH_03260 or DMFJNH_04345 or DMFJNH_04665 or DMFJNH_04675 or DMFJNH_05970 or DMFJNH_06970 or DMFJNH_10155

21. N-Acetyl-D-galactosamine 6-phosphate amidohydrolase (rxn03504_c0), EC 3.5.1.25
   H2O + N-Acetyl-D-galactosamine 6-phosphate <-> Acetate + D-Galactosamine 6-phosphate  (cytosol)
   Genes: DMFJNH_06950 or DMFJNH_19720 or DMFJNH_19725

22. a-galactosidase (stachyose) (rxn02596_c0), EC 3.2.1.22
   H2O + Stachyose -> Galactose + Melitose  (cytosol)
   Genes: DMFJNH_01810 or DMFJNH_03260 or DMFJNH_04345 or DMFJNH_04665 or DMFJNH_04675 or DMFJNH_05970 or DMFJNH_06970 or DMFJNH_10155

23. Raffinose galactohydrolase (rxn00818_c0), EC 3.2.1.22
   H2O + Melitose -> Sucrose + Galactose  (cytosol)
   Genes: DMFJNH_01810 or DMFJNH_03260 or DMFJNH_04345 or DMFJNH_04665 or DMFJNH_04675 or DMFJNH_05970 or DMFJNH_06970 or DMFJNH_10155

24. sucrose glucohydrolase (rxn00575_c0), EC 3.2.1.10, 3.2.1.20, 3.2.1.48
   H2O + Sucrose -> D-Glucose + D-Fructose  (cytosol)
   Genes: DMFJNH_23790

25. Raffinose fructohydrolase (rxn01737_c0), EC 3.2.1.26
   H2O + Melitose -> D-Fructose + Melibiose  (cytosol)
   Genes: DMFJNH_23790